Path2Models BMID000000142448: Arachidonic acid metabolism
Organism: Mycobacterium tuberculosis (strain ATCC 35801 / TMC 107 / Erdman)
1 reaction and 2 genes.
The model assigns no subsystems; reactions are grouped by the KEGG pathway of their KEGG reaction, so a group may be only a fragment of its pathway. Arrows are two-way because the pipeline did not curate directions.

reaction | equation | compartment | EC | gene rule | PMID
(5-Glutamyl)-peptide:amino-acid 5-glutamyltransferase | H(+) + an L-amino acid + leukotriene C4 <=> 5-L-glutamyl amino acid + leukotriene D4 | intracellular | 2.3.2.2 | ERDMAN_0855 or ERDMAN_2630 | -

Genes: ERDMAN_0855, ERDMAN_2630